One subsystem of SRR9274719.asm1 (Gibbons-Lab/2021_microbiome_course_data), a genome-scale metabolic model of an organism or community that the file does not name: 6 reactions and 12 genes.
The model file names no subsystems; reactions are grouped by the subsystem or pathway that their identifiers have in BiGG, VMH, KEGG or MetaCyc, so a group may be only a fragment of its pathway.

- 4-Aminobutanoate [periplasm] + ATP [cytosol] + H2O [cytosol] → 4-Aminobutanoate [cytosol] + ADP [cytosol] + H+ [cytosol] + Phosphate [cytosol]. GABA transport via ABC system  periplasm, encoded by k141_34_100 and k141_34_224.
- L-alanine-L-glutamate [periplasm] + ATP [cytosol] + H2O [cytosol] → L-alanine-L-glutamate [cytosol] + ADP [cytosol] + H+ [cytosol] + Phosphate [cytosol]. L Alaninylglutamate  LalaLglu  transport via ABC system  periplasm, encoded by (k141_28_119 and k141_28_153 and k141_38_101) or (k141_28_119 and k141_28_153 and k141_38_101 and k141_38_97).
- ATP [cytosol] + L-Carnosine [periplasm] + H2O [cytosol] → ADP [cytosol] + L-Carnosine [cytosol] + H+ [cytosol] + Phosphate [cytosol]. Carnosine transport via ABC system  periplasm, encoded by (k141_28_119 and k141_28_153 and k141_38_101) or (k141_28_119 and k141_28_153 and k141_38_101 and k141_38_97).
- ATP [cytosol] + H2O [cytosol] + Phenylacetaldehyde [periplasm] → ADP [cytosol] + H+ [cytosol] + Phenylacetaldehyde [cytosol] + Phosphate [cytosol]. Phenylacetaldehyde transport via ABC system  periplasm, encoded by k141_52_15.
- ATP [cytosol] + H2O [cytosol] + Phenethylamine [periplasm] → ADP [cytosol] + H+ [cytosol] + Phenethylamine [cytosol] + Phosphate [cytosol]. Phenyl ethylamine transport via ABC system  periplasm, encoded by k141_52_15.
- ATP [cytosol] + H2O [cytosol] + Urea [periplasm] → ADP [cytosol] + H+ [cytosol] + Phosphate [cytosol] + Urea [cytosol]. Urea transport via ABC system (periplasm), encoded by (k141_34_78 and k141_38_60 and k141_38_62 and k141_38_63) or (k141_38_59 and k141_38_60 and k141_38_62 and k141_38_63). Rhea 32803, 32804; MetaNetX MNXR105155.

Genes: k141_34_100, k141_34_224, k141_28_119, k141_28_153, k141_38_101, k141_38_97, k141_52_15, k141_34_78, k141_38_60, k141_38_62, k141_38_63, k141_38_59

Subsystem: Transport, ABC system